One subsystem of AGORA 1.03 Enterococcus cecorum DSM 20682 = ATCC 43198, a genome-scale metabolic model of Enterococcus cecorum DSM 20682 = ATCC 43198: 11 reactions and 12 genes.

- N6-(1,2-Dicarboxyethyl)-AMP ⇌ AMP + Fumarate in the cytosol. adenylsuccinate lyase (EC 4.3.2.2), encoded by 1121864.3.peg.660.
- (S)-2-[5-Amino-1-(5-phospho-D-ribosyl)imidazole-4-carboxamido]succinate ⇌ 5-Amino-1-(5-Phospho-D-ribosyl)imidazole-4-carboxamide + Fumarate in the cytosol. adenylosuccinate lyase (EC 4.3.2.2), encoded by 1121864.3.peg.660.
- 10-Formyltetrahydrofolate + 5-Amino-1-(5-Phospho-D-ribosyl)imidazole-4-carboxamide ⇌ 5-Formamido-1-(5-phospho-D-ribosyl)imidazole-4-carboxamide + 5,6,7,8-Tetrahydrofolate in the cytosol. Phosphoribosylaminoimidazolecarboxamide Formyltransferase (EC 2.1.2.3), encoded by 1121864.3.peg.668.
- H2O + IMP ⇌ 5-Formamido-1-(5-phospho-D-ribosyl)imidazole-4-carboxamide in the cytosol. IMP Cyclohydrolase (EC 2.1.2.3, 3.5.4.10), encoded by 1121864.3.peg.668.
- L-glutamine + H2O + 5-Phospho-alpha-D-ribose 1-diphosphate → L-glutamate(1-) + Diphosphate + 5-Phospho-beta-D-ribosylamine in the cytosol. Glutamine Phosphoribosyldiphosphate Amidotransferase (EC 2.4.2.14), encoded by 1121864.3.peg.665.
- ATP + Glycine + 5-Phospho-beta-D-ribosylamine → ADP + N1-(5-Phospho-D-ribosyl)glycinamide + H+ + phosphate in the cytosol. phosphoribosylglycinamide synthetase, encoded by 1121864.3.peg.669.
- 10-Formyltetrahydrofolate + N1-(5-Phospho-D-ribosyl)glycinamide → N2-Formyl-N1-(5-phospho-D-ribosyl)glycinamide + H+ + 5,6,7,8-Tetrahydrofolate in the cytosol. phosphoribosylglycinamide formyltransferase, irreversible, encoded by 1121864.3.peg.667.
- ATP + N2-Formyl-N1-(5-phospho-D-ribosyl)glycinamide + L-glutamine + H2O → ADP + 2-(Formamido)-N1-(5-phospho-D-ribosyl)acetamidine + L-glutamate(1-) + H+ + phosphate in the cytosol. Phosphoribosylformylglycinamidine Synthase (EC 6.3.5.3), encoded by 1121864.3.peg.662 or 1121864.3.peg.663 or 1121864.3.peg.664.
- ATP + 2-(Formamido)-N1-(5-phospho-D-ribosyl)acetamidine → ADP + 5-amino-1-(5-phospho-D-ribosyl)imidazole + 2 H+ + phosphate in the cytosol. phosphoribosylaminoimidazole synthase (EC 6.3.3.1), encoded by 1121864.3.peg.666.
- 5-amino-1-(5-phospho-D-ribosyl)imidazole + ATP + Bicarbonate → 5-amino-1-(5-phospho-D-ribosyl)imidazole-4-carboxylate + ADP + H+ + phosphate in the cytosol. Phosphoribosylaminoimidazole carboxylase, encoded by 1121864.3.peg.658 or 1121864.3.peg.659.
- 5-amino-1-(5-phospho-D-ribosyl)imidazole-4-carboxylate + L-aspartate(1-) + ATP → (S)-2-[5-Amino-1-(5-phospho-D-ribosyl)imidazole-4-carboxamido]succinate + ADP + H+ + phosphate in the cytosol. phosphoribosylaminoimidazolesuccinocarboxamide synthase (EC 6.3.2.6), encoded by 1121864.3.peg.661.

Genes: 1121864.3.peg.660, 1121864.3.peg.668, 1121864.3.peg.658, 1121864.3.peg.659, 1121864.3.peg.667, 1121864.3.peg.665, 1121864.3.peg.669, 1121864.3.peg.666, 1121864.3.peg.661, 1121864.3.peg.662, 1121864.3.peg.663, 1121864.3.peg.664

Subsystem: Purine synthesis